E3M18 (sirno/niche_expansion_data): Sterol Biosynthesis
Organism: an organism or community that the file does not name
3 reactions and 1 gene.
The model file names no subsystems; reactions are grouped by the subsystem or pathway that their identifiers have in BiGG, VMH, KEGG or MetaCyc, so a group may be only a fragment of its pathway.

reaction | equation | compartment | EC | gene rule | PMID
MEVK1: Mevalonate kinase  atp | ATP + R Mevalonate => ADP + H+ + R 5 Phosphomevalonate | cytosol | 2.7.1.36 | - | -
PMEVK: Phosphomevalonate kinase | ATP + R 5 Phosphomevalonate => ADP + R 5 Diphosphomevalonate | cytosol | 2.7.4.2 | - | -
DPMVD: Diphosphomevalonate decarboxylase | ATP + R 5 Diphosphomevalonate => ADP + CO2 + Isopentenyl diphosphate + Phosphate | cytosol | 4.1.1.33 | SEED_fig_6666666_289143_peg_261 | -